SR_RA_Cellulose (itsamit/BovineGut): Naphthalene degradation
Organism: an organism or community that the file does not name
14 reactions and 6 genes.
The model file names no subsystems; reactions are grouped by the subsystem or pathway that their identifiers have in BiGG, VMH, KEGG or MetaCyc, so a group may be only a fragment of its pathway.

- 3-Methylsalicylaldehyde + H2O + NAD ⇌ 3-Methylsalicylate + NADH + 2 H+ in the c0sr. rxn04723 (EC 1.2.1.-), encoded by fig|6666666.1104745.peg.569.
- (2-Naphthyl)methanol + NAD ⇌ NADH + H+ + 2-Naphthaldehyde in the c0sr. 2 naphthylmethanol NAD plus oxidoreductase (EC 1.1.1.1), encoded by fig|6666666.1104745.peg.243.
- 2-Naphthaldehyde + H2O + NAD ⇌ 2-Naphthoic acid + NADH + 2 H+ in the c0sr. rxn04737 (EC 1.2.1.-), encoded by fig|6666666.1104745.peg.569.
- Salicylaldehyde + H2O + NAD ⇌ SALC + NADH + 2 H+ in the c0sr. salicylaldehyde:NAD+ oxidoreductase (EC 1.2.1.-, 1.2.1.65), encoded by fig|6666666.1104745.peg.569.
- 1-Naphthalenemethanol + NAD ⇌ NADH + H+ + 1-Naphthaldehyde in the c0sr. 1 hydroxymethylnaphthalene NAD plus oxidoreductase (EC 1.1.1.1), encoded by fig|6666666.1104745.peg.243.
- 1-Naphthaldehyde + H2O + NAD ⇌ 1-Naphthoic acid + NADH + 2 H+ in the c0sr. rxn04727 (EC 1.2.1.-), encoded by fig|6666666.1104745.peg.569.
- 4-Hydroxymethylsalicylaldehyde + H2O + NAD ⇌ 4-Hydroxymethylsalicylate + NADH + 2 H+ in the c0sr. rxn04744 (EC 1.2.1.-), encoded by fig|6666666.1104745.peg.569.
- 3-Methylsalicylaldehyde + H2O + NAD ⇌ 3-Methylsalicylate + NADH + 2 H+ in the c0ra. rxn04723 (EC 1.2.1.-), encoded by fig|6666666.1104744.peg.2404.
- (2-Naphthyl)methanol + NAD ⇌ NADH + H+ + 2-Naphthaldehyde in the c0ra. 2 naphthylmethanol NAD plus oxidoreductase (EC 1.1.1.1), encoded by fig|6666666.1104744.peg.3371 or fig|6666666.1104744.peg.3437 or fig|6666666.1104744.peg.3680.
- 2-Naphthaldehyde + H2O + NAD ⇌ 2-Naphthoic acid + NADH + 2 H+ in the c0ra. rxn04737 (EC 1.2.1.-), encoded by fig|6666666.1104744.peg.2404.
- Salicylaldehyde + H2O + NAD ⇌ SALC + NADH + 2 H+ in the c0ra. salicylaldehyde:NAD+ oxidoreductase (EC 1.2.1.-, 1.2.1.65), encoded by fig|6666666.1104744.peg.2404.
- 1-Naphthalenemethanol + NAD ⇌ NADH + H+ + 1-Naphthaldehyde in the c0ra. 1 hydroxymethylnaphthalene NAD plus oxidoreductase (EC 1.1.1.1), encoded by fig|6666666.1104744.peg.3680 or fig|6666666.1104744.peg.3371 or fig|6666666.1104744.peg.3437.
- 1-Naphthaldehyde + H2O + NAD ⇌ 1-Naphthoic acid + NADH + 2 H+ in the c0ra. rxn04727 (EC 1.2.1.-), encoded by fig|6666666.1104744.peg.2404.
- 4-Hydroxymethylsalicylaldehyde + H2O + NAD ⇌ 4-Hydroxymethylsalicylate + NADH + 2 H+ in the c0ra. rxn04744 (EC 1.2.1.-), encoded by fig|6666666.1104744.peg.2404.